sulfate activation for sulfonation in an organism or community that the file does not name
Subsystem of GCA_000018045.1 (dienerlab/2026_strain_course), a genome-scale metabolic model of an organism or community that the file does not name. It holds 4 reactions and 3 genes.

1. ATP:sulfate adenylyltransferase (rxn00379_c0), EC 2.7.7.4
   ATP + Sulfate <=> PPi + APS  (cytosol)
   Genes: CP000822_1_3428 and CP000822_1_3429

2. ATP:adenylylsulfate 3'-phosphotransferase (rxn00361_c0), EC 2.7.1.25
   ATP + APS => H+ + ADP + 3-phosphoadenylylsulfate  (cytosol)
   Genes: CP000822_1_3427

3. ATP:selenate adenylyltransferase (rxn03373_c0), EC 2.7.7.4
   ATP + Selenate => PPi + H+ + Adenylylselenate  (cytosol)
   Genes: CP000822_1_3428 and CP000822_1_3429

4. ATP:adenylylsulfate 3'-phosphotransferase (rxn03372_c0), EC 2.7.1.25
   ATP + Adenylylselenate => H+ + ADP + 3'-Phosphoadenylylselenate  (cytosol)
   Genes: CP000822_1_3427